One subsystem of P.put_malonate (SBGlab/introduccion_a_FLYCOP), a genome-scale metabolic model of Pseudomonas putida KT2440: 12 reactions and 13 genes.
The model file names no subsystems; reactions are grouped by the subsystem or pathway that their identifiers have in BiGG, VMH, KEGG or MetaCyc, so a group may be only a fragment of its pathway.

- D-Glucose 6-phosphate + NADP+ -> 6-phospho-D-glucono-1,5-lactone + H+ + NADPH in the cytosol. Glucose 6-phosphate dehydrogenase (EC 1.1.1.363, 1.1.1.49), encoded by PP_1022 or PP_5351 or PP_4042.
- 6-phospho-D-glucono-1,5-lactone + H2O -> 6-Phospho-D-gluconate + H+ in the cytosol. 6-phosphogluconolactonase (EC 3.1.1.31), encoded by PP_1023.
- 6-Phospho-D-gluconate -> 2-Dehydro-3-deoxy-D-gluconate 6-phosphate + H2O in the cytosol. 6-phosphogluconate dehydratase (EC 4.2.1.12), encoded by PP_1010.
- 2-Dehydro-3-deoxy-D-gluconate 6-phosphate -> Glyceraldehyde 3-phosphate + Pyruvate in the cytosol. 2-dehydro-3-deoxy-phosphogluconate aldolase (EC 4.1.2.14, 4.1.2.55), encoded by PP_1024.
- Glyceraldehyde 3-phosphate + Sedoheptulose 7-phosphate <-> D-Erythrose 4-phosphate + D-Fructose 6-phosphate in the cytosol. Transaldolase (EC 2.2.1.2), encoded by PP_2168.
- D-Erythrose 4-phosphate + D-Xylulose 5-phosphate <-> Glyceraldehyde 3-phosphate + D-Fructose 6-phosphate in the cytosol. Transketolase (EC 2.2.1.1), encoded by PP_4965.
- Alpha-D-Ribose 5-phosphate + D-Xylulose 5-phosphate <-> Glyceraldehyde 3-phosphate + Sedoheptulose 7-phosphate in the cytosol. Transketolase (EC 2.2.1.1), encoded by PP_4965.
- 6-Phospho-D-gluconate + NADP+ -> CO2 + NADPH + D-Ribulose 5-phosphate in the cytosol. Phosphogluconate dehydrogenase (EC 1.1.1.351, 1.1.1.44), encoded by PP_4043.
- D-Ribulose 5-phosphate <-> D-Xylulose 5-phosphate in the cytosol. Ribulose 5-phosphate 3-epimerase (EC 5.1.3.1), encoded by PP_0415.
- Alpha-D-Ribose 5-phosphate <-> D-Ribulose 5-phosphate in the cytosol. Ribose-5-phosphate isomerase (EC 5.3.1.6), encoded by PP_5150.
- D-Glucose 6-phosphate <-> Beta D glucose 6 phosphate in the cytosol. Glucose 6 phosphate isomerase (EC 5.1.3.15, 5.3.1.9), encoded by PP_1808 or PP_4701.
- Beta D glucose 6 phosphate + NADP+ -> 6-phospho-D-glucono-1,5-lactone + H+ + NADPH in the cytosol. Beta-D-Glucose-6-phosphate NADP+ 1-oxoreductase (EC 1.1.1.363, 1.1.1.49), encoded by PP_1022 or PP_5351 or PP_4042.

Subsystem: Pentose phosphate pathway